A KEGG organism pathway
Organism: Candidatus Pelagibacter sp. RS39 (Prokaryotes > Bacteria > Alphaproteobacteria > Pelagibacter)
Genes are placed on KEGG's reference pathway by orthology. The organism may not use every step.
Only part of this genome's gene assignments is listed here.

Reaction sequence 1 (genes listed for only part of it)
(1) L-Aspartate <=> 4-Phospho-L-aspartate. ATP + L-Aspartate <=> ADP + 4-Phospho-L-aspartate (R00480, EC 2.7.2.4). Catalysed by aspartate kinase: B5L73_01325.
(2) 4-Phospho-L-aspartate <=> L-Aspartate 4-semialdehyde. L-Aspartate 4-semialdehyde + Orthophosphate + NADP+ <=> 4-Phospho-L-aspartate + NADPH + H+ (R02291, EC 1.2.1.11). Catalysed by aspartate-semialdehyde dehydrogenase: B5L73_06360.
(3) L-Aspartate 4-semialdehyde <=> L-Homoserine. Reaction R01773 or R01775.
(4) L-Homoserine <=> O-Phospho-L-homoserine. ATP + L-Homoserine <=> ADP + O-Phospho-L-homoserine (R01771, EC 2.7.1.39). Catalysed by homoserine kinase type II: B5L73_05790.
(5) O-Phospho-L-homoserine <=> L-Threonine. Reaction R01466.

Further reactions
* 15-cis-Phytoene <=> all-trans-Phytofluene. 15-cis-Phytoene + Acceptor <=> all-trans-Phytofluene + Reduced acceptor (R09692, EC 1.3.99.28, 1.3.99.29, 1.3.99.31). Catalysed by phytoene desaturase: B5L73_05765.
* all-trans-Phytofluene <=> all-trans-zeta-Carotene. all-trans-Phytofluene + Acceptor <=> all-trans-zeta-Carotene + Reduced acceptor (R04787, EC 1.3.99.28, 1.3.99.29, 1.3.99.31). Catalysed by phytoene desaturase: B5L73_05765.
* all-trans-zeta-Carotene <=> all-trans-Neurosporene. all-trans-zeta-Carotene + Reduced acceptor + Oxygen <=> all-trans-Neurosporene + 2 H2O + Acceptor (R04798, EC 1.3.99.26, 1.3.99.28, 1.3.99.31). Catalysed by phytoene desaturase: B5L73_05765.
* all-trans-Neurosporene <=> Lycopene. all-trans-Neurosporene + Reduced acceptor + Oxygen <=> Lycopene + Acceptor + 2 H2O (R04800, EC 1.3.99.26, 1.3.99.31). Catalysed by phytoene desaturase: B5L73_05765.
* Glycine <=> L-Serine. 5,10-Methylenetetrahydrofolate + Glycine + H2O <=> Tetrahydrofolate + L-Serine (R00945, EC 2.1.2.1). Catalysed by glycine hydroxymethyltransferase: glyA (B5L73_03725).
* D-Glycerate <=> 3-Phospho-D-glycerate. ATP + D-Glycerate <=> ADP + 3-Phospho-D-glycerate (R01514, EC 2.7.1.31). Catalysed by D-glycerate 3-kinase: B5L73_02070.
* Anthraniloyl-CoA <=> 2-Methylquinolin-4-ol. Anthraniloyl-CoA + 2 Malonyl-CoA <=> 2-Methylquinolin-4-ol + 3 CO2 + 3 CoA (R12049, EC 2.3.1.-). Catalysed by acyl carrier protein: B5L73_04960.
* meso-2,6-Diaminoheptanedioate <=> L-Lysine. meso-2,6-Diaminoheptanedioate <=> L-Lysine + CO2 (R00451, EC 4.1.1.20). Catalysed by diaminopimelate decarboxylase: B5L73_00760.
* Phosphoenolpyruvate + D-Erythrose 4-phosphate <=> 2-Dehydro-3-deoxy-D-arabino-heptonate 7-phosphate. Phosphoenolpyruvate + D-Erythrose 4-phosphate + H2O <=> 2-Dehydro-3-deoxy-D-arabino-heptonate 7-phosphate + Orthophosphate (R01826, EC 2.5.1.54). Catalysed by 3-deoxy-7-phosphoheptulonate synthase: B5L73_04275.
* Acetyl-CoA + Oxaloacetate <=> Citrate. Citrate + CoA <=> Acetyl-CoA + H2O + Oxaloacetate (R00351, EC 2.3.3.5). Catalysed by 2-methylcitrate synthase: B5L73_04305.
* Chorismate <=> Anthranilate. Chorismate + Ammonia <=> Anthranilate + Pyruvate + H2O (R00985, EC 4.1.3.27). Catalysed by anthranilate synthase component II: B5L73_03140.
* Chorismate <=> Anthranilate. Chorismate + L-Glutamine <=> Anthranilate + Pyruvate + L-Glutamate (R00986, EC 4.1.3.27). Catalysed by anthranilate synthase component II: B5L73_03140.
* Acetyl-CoA <=> Malonyl-CoA. ATP + Acetyl-CoA + HCO3- <=> ADP + Orthophosphate + Malonyl-CoA (R00742, EC 6.4.1.2). Catalysed by acetyl-CoA carboxylase carboxyl transferase subunit beta: B5L73_01185.
* 2-Oxoglutarate <=> Succinyl-CoA. 2-Oxoglutarate + CoA + NAD+ <=> Succinyl-CoA + CO2 + NADH + H+ (R08549, EC 1.2.1.105). Catalysed by 2-oxoglutarate dehydrogenase E2 component (dihydrolipoamide succinyltransferase): B5L73_06310.
* L-Glutamate <=> 2-Oxoglutarate. 2 L-Glutamate + NADP+ <=> L-Glutamine + 2-Oxoglutarate + NADPH + H+ (R00114, EC 1.4.1.13). Catalysed by glutamate synthase (NADPH) small chain: B5L73_00870.
* 3-Phospho-D-glycerate <=> 3-Phospho-D-glyceroyl phosphate. ATP + 3-Phospho-D-glycerate <=> ADP + 3-Phospho-D-glyceroyl phosphate (R01512, EC 2.7.2.3). Catalysed by phosphoglycerate kinase: B5L73_01780.
* 2-Phospho-D-glycerate <=> 3-Phospho-D-glycerate (R01518, EC 5.4.2.11). Catalysed by 2,3-bisphosphoglycerate-dependent phosphoglycerate mutase: gpmA (B5L73_06105).
* sn-Glycerol 3-phosphate <=> 1-Acyl-sn-glycerol 3-phosphate. Acyl phosphate + sn-Glycerol 3-phosphate <=> 1-Acyl-sn-glycerol 3-phosphate + Orthophosphate (R12241, EC 2.3.1.275). Catalysed by acyl phosphate:glycerol-3-phosphate acyltransferase: B5L73_03885.
* D-Glyceraldehyde 3-phosphate <=> 3-Phospho-D-glyceroyl phosphate. D-Glyceraldehyde 3-phosphate + Orthophosphate + NAD+ <=> 3-Phospho-D-glyceroyl phosphate + NADH + H+ (R01061, EC 1.2.1.12). Catalysed by glyceraldehyde 3-phosphate dehydrogenase (phosphorylating): B5L73_01785.
* D-Ribose 5-phosphate <=> D-Ribulose 5-phosphate (R01056, EC 5.3.1.6). Catalysed by ribose 5-phosphate isomerase B: B5L73_03730.
* D-Glyceraldehyde 3-phosphate + Sedoheptulose 7-phosphate <=> D-Erythrose 4-phosphate + D-Fructose 6-phosphate. Sedoheptulose 7-phosphate + D-Glyceraldehyde 3-phosphate <=> D-Erythrose 4-phosphate + D-Fructose 6-phosphate (R08575, EC 2.2.1.2). Catalysed by transaldolase: B5L73_01715.
* 2-Oxoadipate <=> Glutaryl-CoA. 2-Oxoadipate + CoA + NAD+ <=> Glutaryl-CoA + CO2 + NADH + H+ (R01933, EC 1.2.1.-). Catalysed by 2-oxoglutarate dehydrogenase E2 component (dihydrolipoamide succinyltransferase): B5L73_06310.
* Succinate <=> Succinyl-CoA. ATP + Succinate + CoA <=> ADP + Orthophosphate + Succinyl-CoA (R00405, EC 6.2.1.5). Catalysed by succinyl-CoA synthetase alpha subunit: B5L73_06320.
* IMP <=> 1-(5'-Phosphoribosyl)-5-formamido-4-imidazolecarboxamide. IMP + H2O <=> 1-(5'-Phosphoribosyl)-5-formamido-4-imidazolecarboxamide (R01127, EC 3.5.4.10). Catalysed by phosphoribosylaminoimidazolecarboxamide formyltransferase / IMP cyclohydrolase: B5L73_00285.
* IMP <=> Xanthosine 5'-phosphate. IMP + NAD+ + H2O <=> Xanthosine 5'-phosphate + NADH + H+ (R01130, EC 1.1.1.205). Catalysed by IMP dehydrogenase: B5L73_02115.
* N-Acetylornithine <=> L-Ornithine. N-Acetylornithine + H2O <=> Acetate + L-Ornithine (R00669, EC 3.5.1.16). Catalysed by acetylornithine deacetylase: B5L73_02190.
* 2-(Formamido)-N1-(5'-phosphoribosyl)acetamidine <=> Aminoimidazole ribotide. ATP + 2-(Formamido)-N1-(5'-phosphoribosyl)acetamidine <=> ADP + Orthophosphate + Aminoimidazole ribotide (R04208, EC 6.3.3.1). Catalysed by phosphoribosylformylglycinamidine cyclo-ligase: B5L73_04905.
* 1-(5'-Phosphoribosyl)-5-amino-4-(N-succinocarboxamide)-imidazole <=> 1-(5'-Phosphoribosyl)-5-amino-4-imidazolecarboxamide. 1-(5'-Phosphoribosyl)-5-amino-4-(N-succinocarboxamide)-imidazole <=> Fumarate + 1-(5'-Phosphoribosyl)-5-amino-4-imidazolecarboxamide (R04559, EC 4.3.2.2). Catalysed by adenylosuccinate lyase: B5L73_04215.
* 1-(5'-Phosphoribosyl)-5-amino-4-imidazolecarboxamide <=> 1-(5'-Phosphoribosyl)-5-formamido-4-imidazolecarboxamide. 10-Formyltetrahydrofolate + 1-(5'-Phosphoribosyl)-5-amino-4-imidazolecarboxamide <=> Tetrahydrofolate + 1-(5'-Phosphoribosyl)-5-formamido-4-imidazolecarboxamide (R04560, EC 2.1.2.3). Catalysed by phosphoribosylaminoimidazolecarboxamide formyltransferase / IMP cyclohydrolase: B5L73_00285.
* D-Fructose <=> D-Fructose 6-phosphate. ATP + D-Fructose <=> ADP + D-Fructose 6-phosphate (R00760, EC 2.7.1.4). Catalysed by fructokinase: B5L73_04675.

Name of this pathway: Biosynthesis of secondary metabolites - Candidatus Pelagibacter sp. RS39
KEGG pathway pela01110
Class: Pathway map

Modules complete in this genome
* Shikimate pathway, phosphoenolpyruvate + erythrose-4P => chorismate (M00022)
* Tryptophan biosynthesis, chorismate => tryptophan (M00023)
* Glyoxylate cycle (M00012)
